De Novo Triacylglycerol Biosynthesis TG(22:5(7Z,10Z,13Z,16Z,19Z)/22:5(7Z,10Z,13Z,16Z,19Z)/22:6(4Z,7Z,10Z,13Z,16Z,19Z)) (SMP0092406, PW093427)

Organism: Rattus norvegicus
Category: Metabolic

Summary:
A triglyceride (TG, triacylglycerol, TAG, or triacylglyceride) is an ester derived from glycerol and three fatty acids. Triglycerides are the main constituents of body fat in humans and other animals, as well as vegetable fat. They are also present in the blood to enable the bidirectional transference of adipose fat and blood glucose from the liver, and are a major component of human skin oils (Wikipedia). De novo biosynthesis of triglycerides is also known as the phosphatidic acid pathway, and it is mainly associated with the liver and adipose tissue. All membrane-localized enzymes are coloured dark green in the image. First, dihydroxyacetone phosphate (or glycerone phosphate) from glycolysis is used by the cytosolic enzyme glycerol-3-phosphate dehydrogenase [NAD(+)] to synthesize sn-glycerol 3-phosphate. Second, the mitochondrial outer membrane enzyme glycerol-3-phosphate acyltransferase esterifies an acyl-group to the sn-1 position of sn-glycerol 3-phosphate to form 1-acyl-sn-glycerol 3-phosphate (lysophosphatidic acid or LPA). The next three steps are localized to the endoplasmic reticulum membrane. The enzyme 1-acyl-sn-glycerol-3-phosphate acyltransferase converts LPA into phosphatidic acid (1,2-diacyl-sn-glycerol 3-phosphate) by esterifying an acyl-group to the sn-2 position of the glycerol backbone. Next, magnesium-dependent phosphatidate phosphatase catalyzes the conversion of phosphatidic acid into diacylglycerol. Last, the enzyme diacylglycerol O-acyltransferase synthesizes triacylglycerol from diacylglycerol and a fatty acyl-CoA.

Proteins:
Glycerol-3-phosphate dehydrogenase [NAD(+)] (Gpd1l, D3ZAP9); Glycerol-3-phosphate acyltransferase 2, mitochondrial (Gpat2, D3ZI76); 1-acylglycerol-3-phosphate O-acyltransferase 1; Lipin 2; Diacylglycerol O-acyltransferase 1 (Dgat1, Q9ERM3)

Metabolites:
Clupanodonoyl-CoA; Coenzyme A; DG(22:5(7Z,10Z,13Z,16Z,19Z)/22:5(7Z,10Z,13Z,16Z,19Z)/0:0); Dihydroxyacetone phosphate; Docosahexaenoyl-CoA; Glycerol 3-phosphate; Hydrogen Ion; LPA(22:5(7Z,10Z,13Z,16Z,19Z)/0:0); NAD; NADH; PA(22:5(7Z,10Z,13Z,16Z,19Z)/22:5(7Z,10Z,13Z,16Z,19Z)); Phosphate; TG(22:5(7Z,10Z,13Z,16Z,19Z)/22:5(7Z,10Z,13Z,16Z,19Z)/22:6(4Z,7Z,10Z,13Z,16Z,19Z))[iso3]; Water

Reactions:
1. NADH + Dihydroxyacetone phosphate + Hydrogen Ion => NAD + Glycerol 3-phosphate; enzyme: Glycerol-3-phosphate dehydrogenase [NAD(+)], cytoplasmic (Gpd1l)
2. Clupanodonoyl-CoA + Glycerol 3-phosphate => Coenzyme A + LPA(22:5(7Z,10Z,13Z,16Z,19Z)/0:0); enzyme: Glycerol-3-phosphate acyltransferase 2, mitochondrial (Gpat2)
3. Transport: LPA(22:5(7Z,10Z,13Z,16Z,19Z)/0:0) [Mitochondrial Outer Membrane] => LPA(22:5(7Z,10Z,13Z,16Z,19Z)/0:0) [Endoplasmic Reticulum Membrane]
4. Clupanodonoyl-CoA + LPA(22:5(7Z,10Z,13Z,16Z,19Z)/0:0) => Coenzyme A + PA(22:5(7Z,10Z,13Z,16Z,19Z)/22:5(7Z,10Z,13Z,16Z,19Z)); enzyme: 1-acylglycerol-3-phosphate O-acyltransferase 1
5. Water + PA(22:5(7Z,10Z,13Z,16Z,19Z)/22:5(7Z,10Z,13Z,16Z,19Z)) => DG(22:5(7Z,10Z,13Z,16Z,19Z)/22:5(7Z,10Z,13Z,16Z,19Z)/0:0) + Phosphate; enzyme: Lipin 2
6. Docosahexaenoyl-CoA + DG(22:5(7Z,10Z,13Z,16Z,19Z)/22:5(7Z,10Z,13Z,16Z,19Z)/0:0) => Coenzyme A + TG(22:5(7Z,10Z,13Z,16Z,19Z)/22:5(7Z,10Z,13Z,16Z,19Z)/22:6(4Z,7Z,10Z,13Z,16Z,19Z))[iso3]; enzyme: Diacylglycerol O-acyltransferase (Dgat1)

Linked pathways:
Glycolysis via Dihydroxyacetone phosphate